A KEGG organism pathway
Organism: Metabacillus litoralis (Prokaryotes > Bacteria > Bacilli > Metabacillus) (part 3 of 8)
The steps and any description are KEGG's general ones. This genome's genes are matched to them by orthology.

[Reaction sequence 23]
Step 5: Inosine <=> Hypoxanthine. Inosine + Orthophosphate <=> Hypoxanthine + alpha-D-Ribose 1-phosphate (R01863, EC 2.4.2.1). Catalysed by purine-nucleoside phosphorylase: KDJ21_007405, KDJ21_014275; purine-nucleoside phosphorylase: deoD (KDJ21_015435); purine-nucleoside/S-methyl-5'-thioadenosine phosphorylase / adenosine deaminase: pgeF; purine/pyrimidine-nucleoside phosphorylase: KDJ21_016260.
Step 6: Hypoxanthine <=> Xanthine. Hypoxanthine + NAD+ + H2O <=> Xanthine + NADH + H+ (R01768, EC 1.17.1.4). Catalysed by xanthine dehydrogenase molybdenum-binding subunit: pucD (KDJ21_015900); xanthine dehydrogenase FAD-binding subunit: KDJ21_015895; xanthine dehydrogenase iron-sulfur-binding subunit: KDJ21_015905.
Step 7: Xanthine <=> Urate. Xanthine + NAD+ + H2O <=> Urate + NADH + H+ (R02103, EC 1.17.1.4). Catalysed by xanthine dehydrogenase molybdenum-binding subunit: pucD; xanthine dehydrogenase FAD-binding subunit: KDJ21_015895; xanthine dehydrogenase iron-sulfur-binding subunit: KDJ21_015905.

[Reaction sequence 24]
Step 1: 3-Dehydroshikimate <=> 3,4-Dihydroxybenzoate. 3-Dehydroshikimate <=> 3,4-Dihydroxybenzoate + H2O (R01627, EC 4.2.1.118). Catalysed by 3-dehydroshikimate dehydratase: KDJ21_008485.
Step 2: 3,4-Dihydroxybenzoate <=> (3,4-Dihydroxybenzoyl)adenylate. ATP + 3,4-Dihydroxybenzoate <=> Diphosphate + (3,4-Dihydroxybenzoyl)adenylate (R12576, EC 6.2.1.62). Catalysed by 3,4-dihydroxybenzoate---[aryl-carrier protein] ligase: KDJ21_008470.
Step 3: (3,4-Dihydroxybenzoyl)adenylate <=> 3,4-Dihydroxybenzoyl-[aryl-carrier protein]. (3,4-Dihydroxybenzoyl)adenylate + Aryl-carrier protein <=> AMP + 3,4-Dihydroxybenzoyl-[aryl-carrier protein] (R12577, EC 6.2.1.62). Catalysed by 3,4-dihydroxybenzoate---[aryl-carrier protein] ligase: KDJ21_008470.
Step 4: New starting compound: Spermidine + Citrate <=> N-Citryl-spermidine. Spermidine + Citrate + ATP <=> N-Citryl-spermidine + AMP + Diphosphate (R12596, EC 6.3.2.-). Catalysed by spermidine-citrate ligase: KDJ21_008460.
Step 5: N-Citryl-spermidine <=> N8,N'8-Citryl-bis(spermidine). N-Citryl-spermidine + Spermidine + ATP <=> N8,N'8-Citryl-bis(spermidine) + AMP + Diphosphate (R12598, EC 6.3.2.-). Catalysed by 3,4-dihydroxybenzoyl-citryl-spermidine/N-citryl-spermidine--spermidine ligase: KDJ21_008465.
Step 6: N8,N'8-Citryl-bis(spermidine) <=> N1-(3,4-Dihydroxybenzoyl)-N8,N'8-citryl-bis(spermidine). N8,N'8-Citryl-bis(spermidine) + 3,4-Dihydroxybenzoyl-[aryl-carrier protein] <=> N1-(3,4-Dihydroxybenzoyl)-N8,N'8-citryl-bis(spermidine) + Aryl-carrier protein (R12600). Catalysed by petrobactin synthase: KDJ21_008480.
Step 7: From the product of step 4: N-Citryl-spermidine + 3,4-Dihydroxybenzoyl-[aryl-carrier protein] <=> N1-(3,4-Dihydroxybenzoyl)-N8-citryl spermidine. N-Citryl-spermidine + 3,4-Dihydroxybenzoyl-[aryl-carrier protein] <=> N1-(3,4-Dihydroxybenzoyl)-N8-citryl spermidine + Aryl-carrier protein (R12597). Catalysed by petrobactin synthase: KDJ21_008480.
Step 8: N1-(3,4-Dihydroxybenzoyl)-N8-citryl spermidine <=> N1-(3,4-Dihydroxybenzoyl)-N8,N'8-citryl-bis(spermidine). N1-(3,4-Dihydroxybenzoyl)-N8-citryl spermidine + Spermidine + ATP <=> N1-(3,4-Dihydroxybenzoyl)-N8,N'8-citryl-bis(spermidine) + AMP + Diphosphate (R12599, EC 6.3.2.-). Catalysed by 3,4-dihydroxybenzoyl-citryl-spermidine/N-citryl-spermidine--spermidine ligase: KDJ21_008465.
Step 9: N1-(3,4-Dihydroxybenzoyl)-N8,N'8-citryl-bis(spermidine) <=> Petrobactin. N1-(3,4-Dihydroxybenzoyl)-N8,N'8-citryl-bis(spermidine) + 3,4-Dihydroxybenzoyl-[aryl-carrier protein] <=> Petrobactin + Aryl-carrier protein (R12601). Catalysed by petrobactin synthase: KDJ21_008480.

[Reaction sequence 25]
Step 1: IMP <=> Xanthosine 5'-phosphate. IMP + NAD+ + H2O <=> Xanthosine 5'-phosphate + NADH + H+ (R01130, EC 1.1.1.205). Catalysed by IMP dehydrogenase: guaB (KDJ21_005210).
Step 2: Xanthosine 5'-phosphate <=> GMP. ATP + Xanthosine 5'-phosphate + Ammonia <=> AMP + Diphosphate + GMP (R01230, EC 6.3.5.2). Catalysed by GMP synthase (glutamine-hydrolysing): guaA (KDJ21_003325). Alternatively: ATP + Xanthosine 5'-phosphate + L-Glutamine + H2O <=> AMP + Diphosphate + GMP + L-Glutamate (R01231, EC 6.3.5.2). Catalysed by GMP synthase (glutamine-hydrolysing): guaA.
Step 3: GMP <=> GDP. ATP + GMP <=> ADP + GDP (R00332, EC 2.7.4.8). Catalysed by guanylate kinase: gmk (KDJ21_021490).
Step 4: GDP <=> GTP. ATP + GDP <=> ADP + GTP (R00330, EC 2.7.4.6). Catalysed by nucleoside-diphosphate kinase: ndk.

[Reaction sequence 26]
Step 1: UMP <=> UDP. ATP + UMP <=> ADP + UDP (R00158, EC 2.7.4.22). Catalysed by uridylate kinase: pyrH (KDJ21_021055).
Step 2: UDP <=> UTP. ATP + UDP <=> ADP + UTP (R00156, EC 2.7.4.6). Catalysed by nucleoside-diphosphate kinase: ndk.
Step 3: UTP <=> CTP. ATP + UTP + Ammonia <=> ADP + Orthophosphate + CTP (R00571, EC 6.3.4.2). Catalysed by CTP synthase: KDJ21_006360. Alternatively: ATP + UTP + L-Glutamine + H2O <=> ADP + Orthophosphate + CTP + L-Glutamate (R00573, EC 6.3.4.2). Catalysed by CTP synthase: KDJ21_006360.
Step 4: CTP <=> CDP. ATP + CDP <=> ADP + CTP (R00570, EC 2.7.4.6). Catalysed by nucleoside-diphosphate kinase: ndk.

[Reaction sequence 27]
Step 1: beta-D-Glucose 6-phosphate <=> D-Glucono-1,5-lactone 6-phosphate. beta-D-Glucose 6-phosphate + NADP+ <=> D-Glucono-1,5-lactone 6-phosphate + NADPH + H+ (R02736, EC 1.1.1.363, 1.1.1.49). Catalysed by glucose-6-phosphate 1-dehydrogenase: zwf (KDJ21_008495), zwf (KDJ21_014060). Alternatively: beta-D-Glucose 6-phosphate + NAD+ <=> D-Glucono-1,5-lactone 6-phosphate + NADH + H+ (R10907, EC 1.1.1.363). Catalysed by glucose-6-phosphate 1-dehydrogenase: zwf.
Step 2: D-Glucono-1,5-lactone 6-phosphate <=> 6-Phospho-D-gluconate. D-Glucono-1,5-lactone 6-phosphate + H2O <=> 6-Phospho-D-gluconate (R02035, EC 3.1.1.31). Catalysed by 6-phosphogluconolactonase: KDJ21_023575.
Step 3: 6-Phospho-D-gluconate <=> D-Ribulose 5-phosphate. 6-Phospho-D-gluconate + NADP+ <=> D-Ribulose 5-phosphate + CO2 + NADPH + H+ (R01528, EC 1.1.1.44). Catalysed by 6-phosphogluconate dehydrogenase: gnd (KDJ21_008500), gndA (KDJ21_014040), gnd (KDJ21_016420), gnd (KDJ21_026085). Alternatively: 6-Phospho-D-gluconate + NAD+ <=> D-Ribulose 5-phosphate + CO2 + NADH + H+ (R10221, EC 1.1.1.343). Catalysed by 6-phosphogluconate dehydrogenase: gnd, gndA.

[Reaction sequence 28]
Step 1: L-Aspartate <=> Iminoaspartate. L-Aspartate + Oxygen <=> Iminoaspartate + Hydrogen peroxide (R00481, EC 1.4.3.16). Catalysed by L-aspartate oxidase: nadB (KDJ21_012450).
Step 2: Iminoaspartate <=> Quinolinate. Quinolinate + 2 H2O + Orthophosphate <=> Iminoaspartate + Glycerone phosphate (R04292, EC 2.5.1.72). Catalysed by quinolinate synthase: nadA (KDJ21_012460).
Step 3: Quinolinate <=> Nicotinate D-ribonucleotide. Nicotinate D-ribonucleotide + Diphosphate + CO2 <=> Quinolinate + 5-Phospho-alpha-D-ribose 1-diphosphate (R03348, EC 2.4.2.19). Catalysed by nicotinate-nucleotide pyrophosphorylase (carboxylating): nadC (KDJ21_012455).
Step 4: Nicotinate D-ribonucleotide <=> Deamino-NAD+. ATP + Nicotinate D-ribonucleotide <=> Diphosphate + Deamino-NAD+ (R03005, EC 2.7.7.18). Catalysed by nicotinate-nucleotide adenylyltransferase: KDJ21_012775.
Step 5: Deamino-NAD+ <=> NAD+. ATP + Deamino-NAD+ + Ammonia <=> AMP + Diphosphate + NAD+ (R00189, EC 6.3.1.5). Catalysed by NAD+ synthase: nadE (KDJ21_020415).

[Reaction sequence 29]
Step 1: L-Valine <=> 3-Methyl-2-oxobutanoic acid. Reaction R01214 (ilvE, KDJ21_015865), as in step 5 of reaction sequence 5.
Step 2: 3-Methyl-2-oxobutanoic acid <=> 2-Dehydropantoate. 5,10-Methylenetetrahydrofolate + 3-Methyl-2-oxobutanoic acid + H2O <=> Tetrahydrofolate + 2-Dehydropantoate (R01226, EC 2.1.2.11). Catalysed by 3-methyl-2-oxobutanoate hydroxymethyltransferase: panB (KDJ21_014810).
Step 3: 2-Dehydropantoate <=> (R)-Pantoate. (R)-Pantoate + NADP+ <=> 2-Dehydropantoate + NADPH + H+ (R02472, EC 1.1.1.169). Catalysed by 2-dehydropantoate 2-reductase: KDJ21_021770, KDJ21_022160.
Step 4: New starting compound: L-Aspartate <=> beta-Alanine. L-Aspartate <=> beta-Alanine + CO2 (R00489, EC 4.1.1.11). Catalysed by aspartate 1-decarboxylase: panD (KDJ21_014820).
Step 5: (R)-Pantoate + beta-Alanine <=> Pantothenate. ATP + (R)-Pantoate + beta-Alanine <=> AMP + Diphosphate + Pantothenate (R02473, EC 6.3.2.1). Catalysed by pantoate--beta-alanine ligase: panC (KDJ21_014815).

[Reaction sequence 30]
Step 1: Pantothenate <=> D-4'-Phosphopantothenate. ATP + Pantothenate <=> ADP + D-4'-Phosphopantothenate (R03018, EC 2.7.1.33). Catalysed by type III pantothenate kinase: KDJ21_004865.
Step 2: D-4'-Phosphopantothenate <=> (R)-4'-Phosphopantothenoyl-L-cysteine. CTP + D-4'-Phosphopantothenate + L-Cysteine <=> CMP + Diphosphate + (R)-4'-Phosphopantothenoyl-L-cysteine (R04231, EC 6.3.2.5). Catalysed by phosphopantothenoylcysteine decarboxylase / phosphopantothenate---cysteine ligase: coaBC (KDJ21_021480).
Step 3: (R)-4'-Phosphopantothenoyl-L-cysteine <=> Pantetheine 4'-phosphate. (R)-4'-Phosphopantothenoyl-L-cysteine <=> Pantetheine 4'-phosphate + CO2 (R03269, EC 4.1.1.36). Catalysed by phosphopantothenoylcysteine decarboxylase / phosphopantothenate---cysteine ligase: coaBC.
Step 4: Pantetheine 4'-phosphate <=> Dephospho-CoA. ATP + Pantetheine 4'-phosphate <=> Diphosphate + Dephospho-CoA (R03035, EC 2.7.7.3). Catalysed by pantetheine-phosphate adenylyltransferase: coaD (KDJ21_021820).
Step 5: Dephospho-CoA <=> CoA. ATP + Dephospho-CoA <=> ADP + CoA (R00130, EC 2.7.1.24). Catalysed by dephospho-CoA kinase: coaE (KDJ21_011900).

[Reaction sequence 31]
Step 1: D-Galacturonate <=> D-Tagaturonate (R01983, EC 5.3.1.12). Catalysed by glucuronate isomerase: uxaC (KDJ21_024545).
Step 2: D-Tagaturonate <=> D-Altronate. D-Altronate + NAD+ <=> D-Tagaturonate + NADH + H+ (R02555, EC 1.1.1.58). Catalysed by tagaturonate reductase: KDJ21_024550.
Step 3: D-Altronate <=> 2-Dehydro-3-deoxy-D-gluconate. D-Altronate <=> 2-Dehydro-3-deoxy-D-gluconate + H2O (R01540, EC 4.2.1.7). Catalysed by altronate hydrolase: KDJ21_024555.
Step 4: 2-Dehydro-3-deoxy-D-gluconate <=> 2-Dehydro-3-deoxy-6-phospho-D-gluconate. ATP + 2-Dehydro-3-deoxy-D-gluconate <=> ADP + 2-Dehydro-3-deoxy-6-phospho-D-gluconate (R01541, EC 2.7.1.45). Catalysed by 2-dehydro-3-deoxygluconokinase: KDJ21_025155.
Step 5: 2-Dehydro-3-deoxy-6-phospho-D-gluconate <=> Pyruvate + D-Glyceraldehyde 3-phosphate. 2-Dehydro-3-deoxy-6-phospho-D-gluconate <=> D-Glyceraldehyde 3-phosphate + Pyruvate (R05605, EC 4.1.2.14). Catalysed by 2-dehydro-3-deoxyphosphogluconate aldolase / (4S)-4-hydroxy-2-oxoglutarate aldolase: KDJ21_025150.

[Reaction sequence 32]
Step 1: GTP <=> (8S)-3',8-Cyclo-7,8-dihydroguanosine 5'-triphosphate. GTP + S-Adenosyl-L-methionine + Reduced acceptor <=> (8S)-3',8-Cyclo-7,8-dihydroguanosine 5'-triphosphate + 5'-Deoxyadenosine + L-Methionine + Acceptor (R09394, EC 4.1.99.22). Catalysed by GTP 3',8-cyclase: moaA (KDJ21_016080).
Step 2: (8S)-3',8-Cyclo-7,8-dihydroguanosine 5'-triphosphate <=> Precursor Z. (8S)-3',8-Cyclo-7,8-dihydroguanosine 5'-triphosphate + H2O <=> Precursor Z + Diphosphate (R11372, EC 4.6.1.17). Catalysed by cyclic pyranopterin monophosphate synthase: moaC (KDJ21_003485).
Step 3: Precursor Z <=> Molybdopterin. Precursor Z + 2 Thiocarboxy-[sulfur-carrier protein] <=> Molybdopterin + 2 Sulfur-carrier protein (R09395, EC 2.8.1.12). Catalysed by molybdopterin synthase catalytic subunit: KDJ21_022385.
Step 4: Molybdopterin <=> Adenylated molybdopterin. ATP + Molybdopterin <=> Diphosphate + Adenylated molybdopterin (R09726, EC 2.7.7.75). Catalysed by molybdopterin adenylyltransferase: KDJ21_011720.
Step 5: Adenylated molybdopterin <=> Molybdoenzyme molybdenum cofactor. Adenylated molybdopterin + Molybdate <=> Molybdoenzyme molybdenum cofactor + AMP + H2O (R09735, EC 2.10.1.1). Catalysed by molybdopterin molybdotransferase: KDJ21_022395.

[Reaction sequence 33]
Step 1: IMP <=> N6-(1,2-Dicarboxyethyl)-AMP. GTP + IMP + L-Aspartate <=> GDP + Orthophosphate + N6-(1,2-Dicarboxyethyl)-AMP (R01135, EC 6.3.4.4). Catalysed by adenylosuccinate synthase: KDJ21_005405.
Step 2: N6-(1,2-Dicarboxyethyl)-AMP <=> AMP. N6-(1,2-Dicarboxyethyl)-AMP <=> Fumarate + AMP (R01083, EC 4.3.2.2). Catalysed by adenylosuccinate lyase: purB (KDJ21_003235).
Step 3: AMP <=> ADP. ATP + AMP <=> 2 ADP (R00127, EC 2.7.4.3). Catalysed by adenylate kinase: KDJ21_004445.
Step 4: ADP <=> ATP. ATP + NDP <=> ADP + Nucleoside triphosphate (R00331, EC 2.7.4.6). Catalysed by nucleoside-diphosphate kinase: ndk.

[Reaction sequence 34]
Step 1: L-Arginine <=> Agmatine. L-Arginine <=> Agmatine + CO2 (R00566, EC 4.1.1.19). Catalysed by arginine decarboxylase: KDJ21_022020.
Step 2: Agmatine <=> Putrescine. Agmatine + H2O <=> Putrescine + Urea (R01157, EC 3.5.3.11). Catalysed by agmatinase: speB (KDJ21_006225), speB (KDJ21_006280), speB (KDJ21_010740).
Step 3: New starting compound: S-Adenosyl-L-methionine <=> S-Adenosylmethioninamine. Reaction R00178 (speD), as in step 2 of reaction sequence 6.
Step 4: S-Adenosylmethioninamine + Putrescine <=> Spermidine. Reaction R01920 (speE), as in step 3 of reaction sequence 6.

[Reaction sequence 35]
Step 1: D-Ribulose 5-phosphate <=> D-Arabinose 5-phosphate. D-Arabinose 5-phosphate <=> D-Ribulose 5-phosphate (R01530, EC 5.3.1.13). Catalysed by arabinose-5-phosphate isomerase: KDJ21_013440.
Step 2: D-Arabinose 5-phosphate <=> 3-Deoxy-D-manno-octulosonate 8-phosphate. 3-Deoxy-D-manno-octulosonate 8-phosphate + Orthophosphate <=> Phosphoenolpyruvate + D-Arabinose 5-phosphate + H2O (R03254, EC 2.5.1.55). Catalysed by 2-dehydro-3-deoxyphosphooctonate aldolase (KDO 8-P synthase): kdsA (KDJ21_013435).
Step 3: 3-Deoxy-D-manno-octulosonate 8-phosphate <=> 3-Deoxy-D-manno-octulosonate. 3-Deoxy-D-manno-octulosonate 8-phosphate + H2O <=> 3-Deoxy-D-manno-octulosonate + Orthophosphate (R03350, EC 3.1.3.45). Catalysed by 3-deoxy-D-manno-octulosonate 8-phosphate phosphatase (KDO 8-P phosphatase): KDJ21_013445.
Step 4: 3-Deoxy-D-manno-octulosonate <=> CMP-3-deoxy-D-manno-octulosonate. CTP + 3-Deoxy-D-manno-octulosonate <=> Diphosphate + CMP-3-deoxy-D-manno-octulosonate (R03351, EC 2.7.7.38). Catalysed by 3-deoxy-manno-octulosonate cytidylyltransferase (CMP-KDO synthetase): KDJ21_013430.

[Reaction sequence 36]
Step 1: Tetrahydrofolate <=> 5,10-Methylenetetrahydrofolate. 5,10-Methylenetetrahydrofolate + Glycine + H2O <=> Tetrahydrofolate + L-Serine (R00945, EC 2.1.2.1). Catalysed by glycine hydroxymethyltransferase: KDJ21_006600.
Step 2: 5,10-Methylenetetrahydrofolate <=> 5,10-Methenyltetrahydrofolate. 5,10-Methylenetetrahydrofolate + NADP+ <=> 5,10-Methenyltetrahydrofolate + NADPH (R01220, EC 1.5.1.5). Catalysed by methylenetetrahydrofolate dehydrogenase (NADP+) / methenyltetrahydrofolate cyclohydrolase: folD (KDJ21_013805).
Step 3: 5,10-Methenyltetrahydrofolate <=> 10-Formyltetrahydrofolate. 5,10-Methenyltetrahydrofolate + H2O <=> 10-Formyltetrahydrofolate + H+ (R01655, EC 3.5.4.9). Catalysed by methylenetetrahydrofolate dehydrogenase (NADP+) / methenyltetrahydrofolate cyclohydrolase: folD.
Step 4: 10-Formyltetrahydrofolate <=> Tetrahydrofolate. Tetrahydrofolate + Formate + ATP <=> ADP + Orthophosphate + 10-Formyltetrahydrofolate (R00943, EC 6.3.4.3). Catalysed by formate--tetrahydrofolate ligase: KDJ21_015150.

[Reaction sequence 37]
Step 1: D-Ribulose 5-phosphate + Formaldehyde <=> D-arabino-Hex-3-ulose 6-phosphate (R05338, EC 4.1.2.43). Catalysed by 3-hexulose-6-phosphate synthase: hxlA (KDJ21_025570), hxlA (KDJ21_026155).
Step 2: D-arabino-Hex-3-ulose 6-phosphate <=> D-Fructose 6-phosphate (R05339, EC 5.3.1.27). Catalysed by 6-phospho-3-hexuloisomerase: hxlB (KDJ21_025575), hxlB (KDJ21_026160).
Step 3: D-Fructose 6-phosphate <=> D-Fructose 1,6-bisphosphate. Reaction R00756 (KDJ21_009550, pfkA), as in step 3 of reaction sequence 7.
Step 4: D-Fructose 1,6-bisphosphate <=> D-Glyceraldehyde 3-phosphate. Reaction R01068 (KDJ21_006450, KDJ21_015690), as in step 4 of reaction sequence 7.

[Reaction sequence 38 (genes listed for only part of it)]
Step 1: L-Histidine <=> Urocanate. L-Histidine <=> Urocanate + Ammonia (R01168, EC 4.3.1.3). Catalysed by histidine ammonia-lyase: hutH (KDJ21_019690).
Step 2: Urocanate <=> 4-Imidazolone-5-propanoate. 4-Imidazolone-5-propanoate <=> Urocanate + H2O (R02914, EC 4.2.1.49). Catalysed by urocanate hydratase: hutU (KDJ21_019685).
Step 3: 4-Imidazolone-5-propanoate <=> N-Formimino-L-glutamate. 4-Imidazolone-5-propanoate + H2O <=> N-Formimino-L-glutamate (R02288, EC 3.5.2.7). Catalysed by imidazolonepropionase: hutI (KDJ21_019680).
Step 4: N-Formimino-L-glutamate <=> N-Formyl-L-glutamate. Reaction R02286. No gene is listed for this step.
Step 5: N-Formyl-L-glutamate <=> L-Glutamate. Reaction R00525. No gene is listed for this step.
* Alternative to steps 4-5: N-Formimino-L-glutamate <=> L-Glutamate. N-Formimino-L-glutamate + H2O <=> L-Glutamate + Formamide (R02285, EC 3.5.3.8). Catalysed by formiminoglutamase: KDJ21_019675.

[Reaction sequence 39]
Step 1: Sulfate <=> Adenylyl sulfate. ATP + Sulfate <=> Diphosphate + Adenylyl sulfate (R00529, EC 2.7.7.4). Catalysed by sulfate adenylyltransferase: sat (KDJ21_021540).
Step 2: Adenylyl sulfate <=> 3'-Phosphoadenylyl sulfate. ATP + Adenylyl sulfate <=> ADP + 3'-Phosphoadenylyl sulfate (R00509, EC 2.7.1.25). Catalysed by adenylylsulfate kinase: cysC (KDJ21_021535).
Step 3: 3'-Phosphoadenylyl sulfate <=> Sulfite. Thioredoxin + 3'-Phosphoadenylyl sulfate <=> Thioredoxin disulfide + Sulfite + Adenosine 3',5'-bisphosphate (R02021, EC 1.8.4.8). Catalysed by phosphoadenosine phosphosulfate reductase: KDJ21_021550.
Step 4: Sulfite <=> Hydrogen sulfide. Hydrogen sulfide + 3 NADP+ + 3 H2O <=> Sulfite + 3 NADPH + 3 H+ (R00858, EC 1.8.1.2). Catalysed by sulfite reductase (NADPH) flavoprotein alpha-component: KDJ21_009330; sulfite reductase (NADPH) hemoprotein beta-component: cysI (KDJ21_009335).

[Reaction sequence 40]
Step 1: Glycine + Lipoylprotein <=> [Protein]-S8-aminomethyldihydrolipoyllysine + CO2 (R03425, EC 1.4.4.2). Catalysed by glycine cleavage system P protein (glycine dehydrogenase) subunit 1: gcvPA (KDJ21_013610); glycine cleavage system P protein (glycine dehydrogenase) subunit 2: gcvPB (KDJ21_013615).
Step 2: [Protein]-S8-aminomethyldihydrolipoyllysine + Tetrahydrofolate <=> Dihydrolipoylprotein + 5,10-Methylenetetrahydrofolate + Ammonia (R04125, EC 2.1.2.10). Catalysed by glycine cleavage system T protein (aminomethyltransferase): gcvT (KDJ21_013605).
Step 3: Dihydrolipoylprotein <=> Lipoylprotein. Dihydrolipoylprotein + NAD+ <=> Lipoylprotein + NADH + H+ (R03815, EC 1.8.1.4). Catalysed by dihydrolipoyl dehydrogenase: lpdA.
Step 4: From the substrate of step 2: Glycine + Tetrahydrofolate <=> Ammonia + 5,10-Methylenetetrahydrofolate. Glycine + Tetrahydrofolate + NAD+ <=> 5,10-Methylenetetrahydrofolate + Ammonia + CO2 + NADH + H+ (R01221, EC 1.4.1.27). Catalysed by glycine cleavage system P protein (glycine dehydrogenase) subunit 1: gcvPA; glycine cleavage system P protein (glycine dehydrogenase) subunit 2: gcvPB; dihydrolipoyl dehydrogenase: lpdA; glycine cleavage system T protein (aminomethyltransferase): gcvT; glycine cleavage system H protein: gcvH (KDJ21_009820).

[Reaction sequence 41]
Step 1: D-Galactose <=> alpha-D-Galactose (R10619, EC 5.1.3.3). Catalysed by aldose 1-epimerase: KDJ21_015725.
Step 2: alpha-D-Galactose <=> alpha-D-Galactose 1-phosphate. ATP + alpha-D-Galactose <=> ADP + alpha-D-Galactose 1-phosphate (R01092, EC 2.7.1.6). Catalysed by galactokinase: KDJ21_006130.
Step 3: alpha-D-Galactose 1-phosphate + UDP-glucose <=> UDP-alpha-D-galactose + D-Glucose 1-phosphate. UDP-glucose + alpha-D-Galactose 1-phosphate <=> D-Glucose 1-phosphate + UDP-alpha-D-galactose (R00955, EC 2.7.7.12). Catalysed by UDPglucose--hexose-1-phosphate uridylyltransferase: galT (KDJ21_006140).
Step 4: UDP-alpha-D-galactose <=> UDP-glucose. UDP-glucose <=> UDP-alpha-D-galactose (R00291, EC 5.1.3.2). Catalysed by UDP-glucose 4-epimerase: KDJ21_007095.

[Reaction sequence 42 (genes listed for only part of it)]
Step 1: Acetyl-CoA <=> Malonyl-CoA. ATP + Acetyl-CoA + HCO3- <=> ADP + Orthophosphate + Malonyl-CoA (R00742, EC 6.4.1.2). Catalysed by acetyl-CoA carboxylase, biotin carboxylase subunit: accC (KDJ21_006430), accC (KDJ21_013790), accC (KDJ21_016390); acetyl-CoA carboxylase carboxyl transferase subunit alpha: accA (KDJ21_011815); acetyl-CoA carboxylase carboxyl transferase subunit beta: accD (KDJ21_011810); acetyl-CoA carboxylase biotin carboxyl carrier protein: accB (KDJ21_006425), accB (KDJ21_013785), KDJ21_016370.
Step 2: Malonyl-CoA <=> Malonyl-[acyl-carrier protein]. Malonyl-CoA + Acyl-carrier protein <=> CoA + Malonyl-[acyl-carrier protein] (R01626, EC 2.3.1.39). Catalysed by [acyl-carrier-protein] S-malonyltransferase: fabD (KDJ21_021375).
Step 3: From the substrate of step 1: Acetyl-CoA <=> Acetyl-[acyl-carrier protein]. Reaction R01624. No gene is listed for this step.
Step 4: Acetyl-[acyl-carrier protein] + Malonyl-[acyl-carrier protein] <=> Acetoacetyl-[acp]. Reaction R04355 (fabF), as in step 1 of reaction sequence 1.
* Alternative to steps 3-4: Acetyl-CoA + Malonyl-[acyl-carrier protein] <=> Acetoacetyl-[acp]. Acetyl-CoA + Malonyl-[acyl-carrier protein] <=> Acetoacetyl-[acp] + CoA + CO2 (R10707, EC 2.3.1.180). Catalysed by 3-oxoacyl-[acyl-carrier-protein] synthase III: KDJ21_000275, KDJ21_013860, KDJ21_020535.

[Reaction sequence 43]
Step 1: L-Ornithine <=> L-Glutamate 5-semialdehyde. L-Ornithine + 2-Oxoglutarate <=> L-Glutamate 5-semialdehyde + L-Glutamate (R00667, EC 2.6.1.13). Catalysed by ornithine--oxo-acid transaminase: KDJ21_023545.
Step 2: L-Glutamate 5-semialdehyde <=> (S)-1-Pyrroline-5-carboxylate. L-Glutamate 5-semialdehyde <=> (S)-1-Pyrroline-5-carboxylate + H2O (R03314). Non-enzymatic.
Step 3: (S)-1-Pyrroline-5-carboxylate <=> L-Proline. L-Proline + NAD+ <=> (S)-1-Pyrroline-5-carboxylate + NADH + H+ (R01248, EC 1.5.1.2). Catalysed by pyrroline-5-carboxylate reductase: proC (KDJ21_014090), proC (KDJ21_015630), proC (KDJ21_023360). Alternatively: L-Proline + NADP+ <=> (S)-1-Pyrroline-5-carboxylate + NADPH + H+ (R01251, EC 1.5.1.2). Catalysed by pyrroline-5-carboxylate reductase: proC.
Step 4: L-Proline <=> (S)-1-Pyrroline-5-carboxylate. L-Proline + Quinone <=> (S)-1-Pyrroline-5-carboxylate + Hydroquinone (R01253, EC 1.5.5.2). Catalysed by proline dehydrogenase: KDJ21_009790, KDJ21_023965.

[Reaction sequence 44]
Step 1: 3-Phospho-D-glycerate <=> 3-Phosphonooxypyruvate. 3-Phospho-D-glycerate + NAD+ <=> 3-Phosphonooxypyruvate + NADH + H+ (R01513, EC 1.1.1.95). Catalysed by D-3-phosphoglycerate dehydrogenase / 2-oxoglutarate reductase: KDJ21_016620.
Step 2: 3-Phosphonooxypyruvate <=> O-Phospho-L-serine. O-Phospho-L-serine + 2-Oxoglutarate <=> 3-Phosphonooxypyruvate + L-Glutamate (R04173, EC 2.6.1.52). Catalysed by phosphoserine aminotransferase: serC (KDJ21_000875).
Step 3: O-Phospho-L-serine <=> L-Serine. O-Phospho-L-serine + H2O <=> L-Serine + Orthophosphate (R00582, EC 3.1.3.3). Catalysed by phosphoserine phosphatase: KDJ21_015915.

[Reaction sequence 45]
Step 1: Dimethylallyl diphosphate + Isopentenyl diphosphate <=> Geranyl diphosphate. Dimethylallyl diphosphate + Isopentenyl diphosphate <=> Diphosphate + Geranyl diphosphate (R01658, EC 2.5.1.1). Catalysed by geranylgeranyl diphosphate synthase, type II: KDJ21_013820.
Step 2: Geranyl diphosphate + Isopentenyl diphosphate <=> trans,trans-Farnesyl diphosphate. Geranyl diphosphate + Isopentenyl diphosphate <=> Diphosphate + trans,trans-Farnesyl diphosphate (R02003, EC 2.5.1.10). Catalysed by geranylgeranyl diphosphate synthase, type II: KDJ21_013820.
Step 3: trans,trans-Farnesyl diphosphate + Isopentenyl diphosphate <=> Geranylgeranyl diphosphate. trans,trans-Farnesyl diphosphate + Isopentenyl diphosphate <=> Diphosphate + Geranylgeranyl diphosphate (R02061, EC 2.5.1.29). Catalysed by geranylgeranyl diphosphate synthase, type II: KDJ21_013820.

[Reaction sequence 46]
Step 1: L-Glutamate <=> L-Glutamyl 5-phosphate. ATP + L-Glutamate <=> ADP + L-Glutamyl 5-phosphate (R00239, EC 2.7.2.11). Catalysed by glutamate 5-kinase: proB (KDJ21_023355), proB (KDJ21_024370).
Step 2: L-Glutamyl 5-phosphate <=> L-Glutamate 5-semialdehyde. L-Glutamate 5-semialdehyde + Orthophosphate + NADP+ <=> L-Glutamyl 5-phosphate + NADPH + H+ (R03313, EC 1.2.1.41). Catalysed by glutamate-5-semialdehyde dehydrogenase: KDJ21_023350, KDJ21_024365.
Step 3: L-Glutamate 5-semialdehyde <=> (S)-1-Pyrroline-5-carboxylate. L-Glutamate 5-semialdehyde <=> (S)-1-Pyrroline-5-carboxylate + H2O (R03314). Non-enzymatic.
Step 4: (S)-1-Pyrroline-5-carboxylate <=> L-Proline. Reaction R01251 (proC), as in step 3 of reaction sequence 43.

[Reaction sequence 47]
Step 1: Nitrate <=> Nitrite. Nitrite + Acceptor + H2O <=> Nitrate + Reduced acceptor (R00798, EC 1.7.99.-). Catalysed by assimilatory nitrate reductase catalytic subunit: KDJ21_005940.
Step 2: Nitrite <=> Ammonia. Ammonia + 3 NAD+ + 2 H2O <=> Nitrite + 3 NADH + 3 H+ (R00787, EC 1.7.1.4). Catalysed by nitrite reductase [NAD(P)H] small subunit: nirD (KDJ21_005960); nitrite reductase [NAD(P)H] large subunit: nirB (KDJ21_005935), nirB (KDJ21_005955). Alternatively: Ammonia + 3 NADP+ + 2 H2O <=> Nitrite + 3 NADPH + 3 H+ (R00789, EC 1.7.1.4). Catalysed by nitrite reductase [NAD(P)H] small subunit: nirD; nitrite reductase [NAD(P)H] large subunit: nirB.

[Reaction sequence 48]
Step 1: Pyruvate + Thiamin diphosphate => 2-(alpha-Hydroxyethyl)thiamine diphosphate. Pyruvate + Thiamin diphosphate <=> 2-(alpha-Hydroxyethyl)thiamine diphosphate + CO2 (R00014, EC 1.2.4.1, 2.2.1.6). Catalysed by pyruvate dehydrogenase E1 component subunit alpha: pdhA (KDJ21_022070); pyruvate dehydrogenase E1 component subunit beta: KDJ21_022065; acetolactate synthase I/II/III large subunit: ilvB, KDJ21_023215; acetolactate synthase I/III small subunit: ilvN.
Step 2: 2-(alpha-Hydroxyethyl)thiamine diphosphate + Enzyme N6-(lipoyl)lysine <=> [Dihydrolipoyllysine-residue acetyltransferase] S-acetyldihydrolipoyllysine + Thiamin diphosphate (R03270, EC 1.2.4.1). Catalysed by pyruvate dehydrogenase E1 component subunit alpha: pdhA; pyruvate dehydrogenase E1 component subunit beta: KDJ21_022065.
Step 3: [Dihydrolipoyllysine-residue acetyltransferase] S-acetyldihydrolipoyllysine => Acetyl-CoA + Enzyme N6-(dihydrolipoyl)lysine. Acetyl-CoA + Enzyme N6-(dihydrolipoyl)lysine <=> CoA + [Dihydrolipoyllysine-residue acetyltransferase] S-acetyldihydrolipoyllysine (R02569, EC 2.3.1.12). Catalysed by pyruvate dehydrogenase E2 component (dihydrolipoyllysine-residue acetyltransferase): KDJ21_019025, KDJ21_022060.
* Alternative to steps 1-3: Pyruvate <=> Acetyl-CoA. Pyruvate + CoA + NAD+ <=> Acetyl-CoA + CO2 + NADH + H+ (R00209, EC 1.2.1.104). Catalysed by pyruvate dehydrogenase E1 component subunit alpha: pdhA; pyruvate dehydrogenase E1 component subunit beta: KDJ21_022065; dihydrolipoyl dehydrogenase: lpdA; pyruvate dehydrogenase E2 component (dihydrolipoyllysine-residue acetyltransferase): KDJ21_019025, KDJ21_022060. Alternatively: 2 Reduced ferredoxin + Acetyl-CoA + CO2 + 2 H+ <=> 2 Oxidized ferredoxin + Pyruvate + CoA (R01196, EC 1.2.7.11). Catalysed by 2-oxoglutarate/2-oxoacid ferredoxin oxidoreductase subunit alpha: KDJ21_020800; 2-oxoglutarate/2-oxoacid ferredoxin oxidoreductase subunit beta: KDJ21_020795.
Step 4: Enzyme N6-(dihydrolipoyl)lysine <=> Enzyme N6-(lipoyl)lysine. Reaction R07618 (lpdA), as in step 6 of reaction sequence 3.

[Reaction sequence 49]
Step 1: Carbamoyl phosphate + L-Ornithine <=> L-Citrulline. Carbamoyl phosphate + L-Ornithine <=> Orthophosphate + L-Citrulline (R01398, EC 2.1.3.3). Catalysed by ornithine carbamoyltransferase: argF (KDJ21_000320).
Step 2: L-Citrulline + L-Aspartate <=> N-(L-Arginino)succinate. ATP + L-Citrulline + L-Aspartate <=> AMP + Diphosphate + N-(L-Arginino)succinate (R01954, EC 6.3.4.5). Catalysed by argininosuccinate synthase: KDJ21_011730.
Step 3: N-(L-Arginino)succinate <=> L-Arginine + Fumarate. N-(L-Arginino)succinate <=> Fumarate + L-Arginine (R01086, EC 4.3.2.1). Catalysed by argininosuccinate lyase: argH (KDJ21_011735).

[Reaction sequence 50]
Step 1: Octanoyl-[acp] <=> [Glycine cleavage system H]-N6-octanoyl-L-lysine. Octanoyl-[acp] + Glycine cleavage system H <=> [Glycine cleavage system H]-N6-octanoyl-L-lysine + Acyl-carrier protein (R12428, EC 2.3.1.181). Catalysed by lipoyl(octanoyl) transferase: KDJ21_013655.
Step 2: [Glycine cleavage system H]-N6-octanoyl-L-lysine <=> Dihydrolipoylprotein. [Glycine cleavage system H]-N6-octanoyl-L-lysine + [Fe-S] cluster scaffold protein carrying a [4Fe-4S]2+ cluster + 2 S-Adenosyl-L-methionine + 2 Reduced [2Fe-2S] ferredoxin + 8 H+ <=> Dihydrolipoylprotein + [Fe-S] cluster scaffold protein + 2 Hydrogen sulfide + 4 Fe2+ + 2 L-Methionine + 2 5'-Deoxyadenosine + 2 Oxidized [2Fe-2S] ferredoxin (R12424, EC 2.8.1.8). Catalysed by lipoyl synthase: lipA (KDJ21_009940).
Step 3: Dihydrolipoylprotein <=> Enzyme N6-(dihydrolipoyl)lysine. Dihydrolipoylprotein + Lipoyl-carrier protein E2 <=> Glycine cleavage system H + Enzyme N6-(dihydrolipoyl)lysine (R12432, EC 2.3.1.204). Catalysed by lipoyl-[GcvH]:protein N-lipoyltransferase: KDJ21_006230.

[Reaction sequence 51]
Step 1: L-Serine <=> O-Acetyl-L-serine. L-Serine + Acetyl-CoA <=> O-Acetyl-L-serine + CoA (R00586, EC 2.3.1.30). Catalysed by serine O-acetyltransferase: cysE (KDJ21_004660).
Step 2: O-Acetyl-L-serine + Hydrogen sulfide <=> L-Cysteine. O-Acetyl-L-serine + Hydrogen sulfide <=> L-Cysteine + Acetate (R00897, EC 2.5.1.47). Catalysed by cysteine synthase: cysK (KDJ21_004850), cysK (KDJ21_011400).

[Reaction sequence 52]
Step 1: Acetyl-CoA <=> Acetyl phosphate. Acetyl-CoA + Orthophosphate <=> CoA + Acetyl phosphate (R00230, EC 2.3.1.8). Catalysed by phosphate acetyltransferase: pta (KDJ21_006195).
Step 2: Acetyl phosphate <=> Acetate. ATP + Acetate <=> ADP + Acetyl phosphate (R00315, EC 2.7.2.1). Catalysed by acetate kinase: KDJ21_011705.

[Reaction sequence 53]
Step 1: Uroporphyrinogen III <=> Precorrin 2. Reaction R03194 (cobA), as in step 6 of reaction sequence 16.
Step 2: Precorrin 2 <=> Sirohydrochlorin. Reaction R03947 (KDJ21_021520), as in step 7 of reaction sequence 16.
Step 3: Sirohydrochlorin <=> Cobalt-sirohydrochlorin. Sirohydrochlorin + Cobalt ion <=> Cobalt-sirohydrochlorin + 2 H+ (R05807, EC 4.99.1.3). Catalysed by sirohydrochlorin cobaltochelatase: KDJ21_019570.
Step 4: Cobalt-sirohydrochlorin <=> Cobalt-factor III. Cobalt-sirohydrochlorin + S-Adenosyl-L-methionine <=> Cobalt-factor III + S-Adenosyl-L-homocysteine (R05808, EC 2.1.1.151). Catalysed by precorrin-2/cobalt-factor-2 C20-methyltransferase: cobI (KDJ21_019545).
Step 5: Cobalt-factor III <=> Cobalt-precorrin 4. S-Adenosyl-L-methionine + Cobalt-factor III + Reduced acceptor <=> S-Adenosyl-L-homocysteine + Cobalt-precorrin 4 + Acceptor (R11580, EC 2.1.1.272). Catalysed by cobalt-factor III methyltransferase: cobJ (KDJ21_019575).

This pathway is Metabolic pathways - Metabacillus litoralis.
KEGG pathway mlit01100
